One subsystem of BiGGr 562_19642, a genome-scale metabolic model of Escherichia coli (genome 562.19642): 23 reactions and 37 genes.
The model file names no subsystems; reactions are grouped by the subsystem or pathway that their identifiers have in BiGG, VMH, KEGG or MetaCyc, so a group may be only a fragment of its pathway.

1. enolase, EC 4.2.1.11
   2-phosphonato-D-glycerate(3-) ⇌ water + phosphonatoenolpyruvate  (cytosol)
   Genes: KEBJDGKG_02982

2. pyruvate kinase, EC 2.7.1.40
   ADP(3-) + hydron + phosphonatoenolpyruvate → ATP(4-) + pyruvate  (cytosol)
   Genes: KEBJDGKG_01912 or KEBJDGKG_01737

3. glucose-1-phosphate adenylyltransferase, EC 2.7.7.27
   ATP(4-) + D-glucopyranose 1-phosphate(2-) + hydron → ADP alpha-D-glucoside(2-) + diphosphate(3-)  (cytosol)
   Genes: KEBJDGKG_03648

4. phosphoenolpyruvate synthase, EC 2.7.9.2
   ATP(4-) + water + pyruvate → adenosine 5'-monophosphate(2-) + 2 hydron + phosphonatoenolpyruvate + hydrogenphosphate  (cytosol)
   Genes: KEBJDGKG_01763

5. glyceraldehyde-3-phosphate dehydrogenase, EC 1.2.1.12, 1.2.1.59
   glyceraldehyde 3-phosphate(2-) + NAD(1-) + hydrogenphosphate ⇌ 3-phosphonato-D-glyceroyl phosphate(4-) + hydron + NADH(2-)  (cytosol)
   Genes: KEBJDGKG_01833 or KEBJDGKG_01438

6. phosphoglycerate kinase, EC 2.7.2.3
   3-phosphonato-D-glycerate(3-) + ATP(4-) ⇌ 3-phosphonato-D-glyceroyl phosphate(4-) + ADP(3-)  (cytosol)
   Genes: KEBJDGKG_03140

7. hexokinase (D-glucose:ATP), EC 2.7.1.1, 2.7.1.2
   ATP(4-) + D-glucopyranose → ADP(3-) + D-glucopyranose 6-phosphate(2-) + hydron  (cytosol)
   Genes: KEBJDGKG_02481

8. glucose-6-phosphate isomerase, EC 5.3.1.9
   D-glucopyranose 6-phosphate(2-) ⇌ beta-D-fructofuranose 6-phosphate(2-)  (cytosol)
   Genes: KEBJDGKG_04278

9. fructose 6-phosphate aldolase, EC 4.1.2
   beta-D-fructofuranose 6-phosphate(2-) ⇌ dihydroxyacetone + glyceraldehyde 3-phosphate(2-)  (cytosol)
   Genes: KEBJDGKG_00796 or KEBJDGKG_04196

10. fructose-bisphosphate aldolase, EC 4.1.2.13
   beta-D-fructofuranose 1,6-bisphosphate(4-) ⇌ glycerone phosphate(2-) + glyceraldehyde 3-phosphate(2-)  (cytosol)
   Genes: KEBJDGKG_03139 or KEBJDGKG_02161

11. triose-phosphate isomerase, EC 5.3.1.1
   glycerone phosphate(2-) ⇌ glyceraldehyde 3-phosphate(2-)  (cytosol)
   Genes: KEBJDGKG_04165

12. phosphofructokinase, EC 2.7.1.11
   ATP(4-) + beta-D-fructofuranose 6-phosphate(2-) → ADP(3-) + beta-D-fructofuranose 1,6-bisphosphate(4-) + hydron  (cytosol)
   Genes: KEBJDGKG_04161 or KEBJDGKG_01784

13. fructose-bisphosphatase, EC 3.1.3.11
   beta-D-fructofuranose 1,6-bisphosphate(4-) + water → beta-D-fructofuranose 6-phosphate(2-) + hydrogenphosphate  (cytosol)
   Genes: KEBJDGKG_04490 or KEBJDGKG_04171 or KEBJDGKG_03149 or KEBJDGKG_03929

14. glucose-6-phosphate phosphatase, EC 3.1.3.58, 3.1.3.9
   D-glucopyranose 6-phosphate(2-) + water → D-glucopyranose + hydrogenphosphate  (cytosol)
   Genes: KEBJDGKG_00793 or KEBJDGKG_04063 or KEBJDGKG_02344

15. pyruvate dehydrogenase, EC 1.2.1, 1.2.1.51, 1.2.4.1
   coenzyme A(4-) + NAD(1-) + pyruvate → acetyl-CoA(4-) + carbon dioxide + NADH(2-)  (cytosol)
   Genes: KEBJDGKG_00110 and KEBJDGKG_00111 and KEBJDGKG_00109

16. Glycogen synthase (ADPGlc)
   ADP alpha-D-glucoside(2-) → Glycogen + ADP(3-) + hydron  (cytosol)
   Genes: KEBJDGKG_03647

17. Glycogen phosphorylase
   Glycogen + hydrogenphosphate → D-glucopyranose 1-phosphate(2-)  (cytosol)
   Genes: KEBJDGKG_03646 or KEBJDGKG_03633

18. Glucose-1-phosphatase, EC 3.1.3.10
   D-glucopyranose 1-phosphate(2-) + water → D-glucopyranose + hydrogenphosphate  (cytosol)
   Genes: KEBJDGKG_02344 or KEBJDGKG_04123 or KEBJDGKG_03929

19. 1,4-alpha-glucan branching enzyme (glycogen -> bglycogen)
   Glycogen → Branching glycogen  (cytosol)
   Genes: KEBJDGKG_03650

20. Glycogen phosphorylase
   Branching glycogen + hydrogenphosphate → D-glucopyranose 1-phosphate(2-)  (cytosol)
   Genes: KEBJDGKG_03633 or KEBJDGKG_03646

21. 1,4-alpha-glucan branching enzyme (glycogen -> bglycogen)
   Branching glycogen → Glycogen  (cytosol)
   Genes: KEBJDGKG_03649

22. Glucose-1-phosphatase, EC 3.1.3.10
   D-glucopyranose 1-phosphate(2-) + water → D-glucopyranose + hydrogenphosphate  (periplasm)
   Genes: KEBJDGKG_01086 or KEBJDGKG_00379

23. phosphoglycerate mutase, EC 5.4.2.1, 5.4.2.11, 5.4.2.12
   2-phosphonato-D-glycerate(3-) ⇌ 3-phosphonato-D-glycerate(3-)  (cytosol)
   Genes: KEBJDGKG_00722 or KEBJDGKG_03846

Subsystem: Glycolysis/Gluconeogenesis